Pathway: Lysine biosynthesis - Bifidobacterium adolescentis BBMN23
KEGG pathway bado00300
Organism: Bifidobacterium adolescentis BBMN23 (Prokaryotes > Bacteria > Actinomycetota > Bifidobacterium)
Genes are placed on KEGG's reference pathway by orthology. The organism may not use every step.
Only part of this genome's gene assignments is listed here.
Class: Metabolism > Amino acid metabolism

## Lysine biosynthesis, succinyl-DAP pathway, aspartate => lysine (module M00016, complete in this genome)
(1) L-Aspartate => 4-Phospho-L-aspartate. ATP + L-Aspartate <=> ADP + 4-Phospho-L-aspartate (R00480, EC 2.7.2.4). Catalysed by aspartate kinase: BBMN23_0159.
(2) 4-Phospho-L-aspartate => L-Aspartate 4-semialdehyde. L-Aspartate 4-semialdehyde + Orthophosphate + NADP+ <=> 4-Phospho-L-aspartate + NADPH + H+ (R02291, EC 1.2.1.11). Catalysed by aspartate-semialdehyde dehydrogenase: BBMN23_0161.
(3) L-Aspartate 4-semialdehyde => (2S,4S)-4-Hydroxy-2,3,4,5-tetrahydrodipicolinate. L-Aspartate 4-semialdehyde + Pyruvate <=> (2S,4S)-4-Hydroxy-2,3,4,5-tetrahydrodipicolinate + H2O (R10147, EC 4.3.3.7). Catalysed by 4-hydroxy-tetrahydrodipicolinate synthase: BBMN23_1417.
(4) (2S,4S)-4-Hydroxy-2,3,4,5-tetrahydrodipicolinate => 2,3,4,5-Tetrahydrodipicolinate. 2,3,4,5-Tetrahydrodipicolinate + NAD+ + H2O <=> (2S,4S)-4-Hydroxy-2,3,4,5-tetrahydrodipicolinate + NADH + H+ (R04198, EC 1.17.1.8). Catalysed by 4-hydroxy-tetrahydrodipicolinate reductase: BBMN23_1423. Alternatively: 2,3,4,5-Tetrahydrodipicolinate + NADP+ + H2O <=> (2S,4S)-4-Hydroxy-2,3,4,5-tetrahydrodipicolinate + NADPH + H+ (R04199, EC 1.17.1.8). Catalysed by 4-hydroxy-tetrahydrodipicolinate reductase: BBMN23_1423.
(5) 2,3,4,5-Tetrahydrodipicolinate => N-Succinyl-2-L-amino-6-oxoheptanedioate. Succinyl-CoA + 2,3,4,5-Tetrahydrodipicolinate + H2O <=> CoA + N-Succinyl-2-L-amino-6-oxoheptanedioate (R04365, EC 2.3.1.117). Catalysed by 2,3,4,5-tetrahydropyridine-2,6-dicarboxylate N-succinyltransferase: BBMN23_0502.
(6) N-Succinyl-2-L-amino-6-oxoheptanedioate <=> N-Succinyl-LL-2,6-diaminoheptanedioate. N-Succinyl-LL-2,6-diaminoheptanedioate + 2-Oxoglutarate <=> N-Succinyl-2-L-amino-6-oxoheptanedioate + L-Glutamate (R04475, EC 2.6.1.17). Catalysed by acetylornithine/N-succinyldiaminopimelate aminotransferase: BBMN23_1061.
(7) N-Succinyl-LL-2,6-diaminoheptanedioate => LL-2,6-Diaminoheptanedioate. N-Succinyl-LL-2,6-diaminoheptanedioate + H2O <=> Succinate + LL-2,6-Diaminoheptanedioate (R02734, EC 3.5.1.18). Catalysed by succinyl-diaminopimelate desuccinylase: BBMN23_0267.
(8) LL-2,6-Diaminoheptanedioate <=> meso-2,6-Diaminoheptanedioate (R02735, EC 5.1.1.7). Catalysed by diaminopimelate epimerase: BBMN23_1335.
(9) meso-2,6-Diaminoheptanedioate => L-Lysine. meso-2,6-Diaminoheptanedioate <=> L-Lysine + CO2 (R00451, EC 4.1.1.20). Catalysed by diaminopimelate decarboxylase: BBMN23_1525.

## Further reactions
- meso-2,6-Diaminoheptanedioate => UDP-N-acetylmuramoyl-L-alanyl-gamma-D-glutamyl-meso-2,6-diaminopimelate. ATP + UDP-N-acetylmuramoyl-L-alanyl-D-glutamate + meso-2,6-Diaminoheptanedioate <=> ADP + Orthophosphate + UDP-N-acetylmuramoyl-L-alanyl-gamma-D-glutamyl-meso-2,6-diaminopimelate (R02788, EC 6.3.2.13). Catalysed by UDP-N-acetylmuramoyl-L-alanyl-D-glutamate--2,6-diaminopimelate ligase: BBMN23_1230.
- UDP-N-acetylmuramoyl-L-alanyl-gamma-D-glutamyl-meso-2,6-diaminopimelate => UDP-N-acetylmuramoyl-L-alanyl-D-glutamyl-6-carboxy-L-lysyl-D-alanyl-D-alanine. ATP + UDP-N-acetylmuramoyl-L-alanyl-gamma-D-glutamyl-meso-2,6-diaminopimelate + D-Alanyl-D-alanine <=> ADP + Orthophosphate + UDP-N-acetylmuramoyl-L-alanyl-D-glutamyl-6-carboxy-L-lysyl-D-alanyl-D-alanine (R04617, EC 6.3.2.10). Catalysed by UDP-N-acetylmuramoyl-tripeptide--D-alanyl-D-alanine ligase: BBMN23_1249.
- L-Homoserine <=> L-Aspartate 4-semialdehyde. L-Homoserine + NAD+ <=> L-Aspartate 4-semialdehyde + NADH + H+ (R01773, EC 1.1.1.3). Catalysed by homoserine dehydrogenase: BBMN23_1524.
- L-Homoserine <=> L-Aspartate 4-semialdehyde. L-Homoserine + NADP+ <=> L-Aspartate 4-semialdehyde + NADPH + H+ (R01775, EC 1.1.1.3). Catalysed by homoserine dehydrogenase: BBMN23_1524.

## Modules complete in this genome
- Lysine biosynthesis, succinyl-DAP pathway, aspartate => lysine (M00016)
